Nucleotide metabolism - Chlamydia trachomatis F/SW5
KEGG pathway cfw01232
Organism: Chlamydia trachomatis F/SW5 (Prokaryotes > Bacteria > Chlamydiota > Chlamydia)
Projected from a reference pathway through KEGG orthologs, so not all of it need apply to this organism.
Class: Pathway map

Deoxyribonucleotide biosynthesis, ADP/GDP/CDP/UDP => dATP/dGTP/dCTP/dUTP (module M00053, complete in this genome)
(1) ADP => dADP. dADP + Thioredoxin disulfide + H2O <=> Thioredoxin + ADP (R02017, EC 1.17.4.1). Catalysed by ribonucleoside-diphosphate reductase alpha chain: nrdA (FSW5_8421); ribonucleoside-diphosphate reductase beta chain: nrdB (FSW5_8431).
(2) dADP <=> dATP. ATP + dADP <=> ADP + dATP (R01137, EC 2.7.4.6). Catalysed by nucleoside-diphosphate kinase: ndk (FSW5_5101).
(3) New starting compound: GDP => dGDP. dGDP + Thioredoxin disulfide + H2O <=> GDP + Thioredoxin (R02019, EC 1.17.4.1). Catalysed by ribonucleoside-diphosphate reductase alpha chain: nrdA; ribonucleoside-diphosphate reductase beta chain: nrdB.
(4) dGDP <=> dGTP. ATP + dGDP <=> ADP + dGTP (R01857, EC 2.7.4.6). Catalysed by nucleoside-diphosphate kinase: ndk.
(5) New starting compound: CDP => dCDP. dCDP + Thioredoxin disulfide + H2O <=> Thioredoxin + CDP (R02024, EC 1.17.4.1). Catalysed by ribonucleoside-diphosphate reductase alpha chain: nrdA; ribonucleoside-diphosphate reductase beta chain: nrdB.
(6) dCDP <=> dCTP. ATP + dCDP <=> ADP + dCTP (R02326, EC 2.7.4.6). Catalysed by nucleoside-diphosphate kinase: ndk.
(7) New starting compound: UDP <=> dUDP. dUDP + Thioredoxin disulfide + H2O <=> Thioredoxin + UDP (R02018, EC 1.17.4.1). Catalysed by ribonucleoside-diphosphate reductase alpha chain: nrdA; ribonucleoside-diphosphate reductase beta chain: nrdB.
(8) dUDP <=> dUTP. ATP + dUDP <=> ADP + dUTP (R02331, EC 2.7.4.6). Catalysed by nucleoside-diphosphate kinase: ndk.

Pyrimidine ribonucleotide biosynthesis, UMP => UDP/UTP,CDP/CTP (module M00052, complete in this genome)
(1) UMP <=> UDP. ATP + UMP <=> ADP + UDP (R00158, EC 2.7.4.22). Catalysed by uridylate kinase: pyrH (FSW5_6901).
(2) UDP <=> UTP. ATP + UDP <=> ADP + UTP (R00156, EC 2.7.4.6). Catalysed by nucleoside-diphosphate kinase: ndk.
(3) UTP => CTP. ATP + UTP + Ammonia <=> ADP + Orthophosphate + CTP (R00571, EC 6.3.4.2). Catalysed by CTP synthase: pyrG (FSW5_1841). Alternatively: ATP + UTP + L-Glutamine + H2O <=> ADP + Orthophosphate + CTP + L-Glutamate (R00573, EC 6.3.4.2). Catalysed by CTP synthase: pyrG.
(4) CTP <=> CDP. ATP + CDP <=> ADP + CTP (R00570, EC 2.7.4.6). Catalysed by nucleoside-diphosphate kinase: ndk.

Pyrimidine deoxyribonucleotide biosynthesis, UDP => dTTP (module M00938, partly present)
(1) UDP <=> dUDP. Reaction R02018 (nrdA, nrdB), as in step 7 of module M00053.
(2) dUDP <=> dUTP. Reaction R02331 (ndk), as in step 8 of module M00053.
(3) dUTP => dUMP. dUTP + H2O <=> dUMP + Diphosphate (R02100, EC 3.6.1.23). Catalysed by dUTP diphosphatase: dut (FSW5_2941).
(4) dUMP => dTMP. Reaction R02101 or R06613. No gene is listed for this step.
(5) dTMP => dTDP. ATP + dTMP <=> ADP + dTDP (R02094, EC 2.7.4.9). Catalysed by dTMP kinase: tdk (FSW5_1891).
(6) dTDP <=> dTTP. ATP + dTDP <=> ADP + dTTP (R02093, EC 2.7.4.6). Catalysed by nucleoside-diphosphate kinase: ndk.

Adenine ribonucleotide degradation, AMP => Urate (module M00958, partly present)
(1) AMP => IMP. Reaction R00181. No gene is listed for this step.
(2) IMP => Inosine. IMP + H2O <=> Inosine + Orthophosphate (R01126, EC 3.1.3.5). Catalysed by 5'/3'-nucleotidase: surE (FSW5_2191).
(3) From the substrate of step 1: AMP => Adenosine. AMP + H2O <=> Adenosine + Orthophosphate (R00183, EC 3.1.3.5). Catalysed by 5'/3'-nucleotidase: surE.
(4) Adenosine => Inosine. Adenosine + H2O <=> Inosine + Ammonia (R01560, EC 3.5.4.4). Catalysed by purine-nucleoside/S-methyl-5'-thioadenosine phosphorylase / adenosine deaminase: FSW5_0571.
(5) Inosine <=> Hypoxanthine. Inosine + Orthophosphate <=> Hypoxanthine + alpha-D-Ribose 1-phosphate (R01863, EC 2.4.2.1). Catalysed by purine-nucleoside/S-methyl-5'-thioadenosine phosphorylase / adenosine deaminase: FSW5_0571.
(6) Hypoxanthine => Xanthine. Reaction R01768 or R01769. No gene is listed for this step.
(7) Xanthine => Urate. Reaction R02103 or R02107. No gene is listed for this step.

Adenine ribonucleotide biosynthesis, IMP => ADP,ATP (module M00049, partly present)
(1) IMP => N6-(1,2-Dicarboxyethyl)-AMP. Reaction R01135. No gene is listed for this step.
(2) N6-(1,2-Dicarboxyethyl)-AMP => AMP. Reaction R01083. No gene is listed for this step.
(3) AMP <=> ADP. ATP + AMP <=> 2 ADP (R00127, EC 2.7.4.3). Catalysed by adenylate kinase: adk (FSW5_1291).
(4) ADP <=> ATP. ATP + NDP <=> ADP + Nucleoside triphosphate (R00331, EC 2.7.4.6). Catalysed by nucleoside-diphosphate kinase: ndk.

Guanine ribonucleotide biosynthesis, IMP => GDP,GTP (module M00050, partly present)
(1) IMP => Xanthosine 5'-phosphate. Reaction R01130. No gene is listed for this step.
(2) Xanthosine 5'-phosphate => GMP. Reaction R01230 or R01231. No gene is listed for this step.
(3) GMP <=> GDP. ATP + GMP <=> ADP + GDP (R00332, EC 2.7.4.8). Catalysed by guanylate kinase: gmk (FSW5_0301).
(4) GDP <=> GTP. ATP + GDP <=> ADP + GTP (R00330, EC 2.7.4.6). Catalysed by nucleoside-diphosphate kinase: ndk.

Guanine ribonucleotide degradation, GMP => Urate (module M00959, partly present)
(1) GMP => Guanosine. GMP + H2O <=> Guanosine + Orthophosphate (R01227, EC 3.1.3.5). Catalysed by 5'/3'-nucleotidase: surE.
(2) Guanosine <=> Guanine. Guanosine + Orthophosphate <=> Guanine + alpha-D-Ribose 1-phosphate (R02147, EC 2.4.2.1). Catalysed by purine-nucleoside/S-methyl-5'-thioadenosine phosphorylase / adenosine deaminase: FSW5_0571.
(3) Guanine => Xanthine. Reaction R01676. No gene is listed for this step.
(4) Xanthine => Urate. Reaction R02103 or R02107. No gene is listed for this step.

Further reactions
- AMP => Adenine. AMP + H2O <=> Adenine + D-Ribose 5-phosphate (R00182, EC 3.2.2.4). Catalysed by AMP nucleosidase: amn (FSW5_7631).
- dGMP => Deoxyguanosine. dGMP + H2O <=> Deoxyguanosine + Orthophosphate (R01968, EC 3.1.3.5). Catalysed by 5'/3'-nucleotidase: surE.
- dGMP <=> dGDP. ATP + dGMP <=> ADP + dGDP (R02090, EC 2.7.4.8). Catalysed by guanylate kinase: gmk.
- UMP => Uridine. UMP + H2O <=> Uridine + Orthophosphate (R00963, EC 3.1.3.5). Catalysed by 5'/3'-nucleotidase: surE.
- CMP => Cytidine. CMP + H2O <=> Cytidine + Orthophosphate (R00511, EC 3.1.3.5). Catalysed by 5'/3'-nucleotidase: surE.
- CMP <=> CDP. ATP + CMP <=> ADP + CDP (R00512, EC 2.7.4.25). Catalysed by CMP/dCMP kinase: cmk (FSW5_4611).
- dUMP => dUDP. ATP + dUMP <=> ADP + dUDP (R02098, EC 2.7.4.9). Catalysed by dTMP kinase: tdk.
- dUMP => Deoxyuridine. dUMP + H2O <=> Deoxyuridine + Orthophosphate (R02102, EC 3.1.3.5). Catalysed by 5'/3'-nucleotidase: surE.
- dCMP => Deoxycytidine. dCMP + H2O <=> Deoxycytidine + Orthophosphate (R01664, EC 3.1.3.5). Catalysed by 5'/3'-nucleotidase: surE.
- dCMP <=> dCDP. ATP + dCMP <=> ADP + dCDP (R01665, EC 2.7.4.25). Catalysed by CMP/dCMP kinase: cmk.
- dCTP => dUTP. dCTP + H2O <=> dUTP + Ammonia (R02325, EC 3.5.4.13). Catalysed by dCTP deaminase: dcd (FSW5_0391).
- dTMP => Thymidine. dTMP + H2O <=> Thymidine + Orthophosphate (R01569, EC 3.1.3.5). Catalysed by 5'/3'-nucleotidase: surE.
- dTTP => dTMP. dTTP + H2O <=> dTMP + Diphosphate (R11323, EC 3.6.1.-). Catalysed by nucleoside triphosphate pyrophosphatase: FSW5_3541.
- Adenosine <=> Adenine. Adenosine + Orthophosphate <=> Adenine + alpha-D-Ribose 1-phosphate (R01561, EC 2.4.2.1). Catalysed by purine-nucleoside/S-methyl-5'-thioadenosine phosphorylase / adenosine deaminase: FSW5_0571.
- Xanthosine 5'-phosphate => Xanthosine. Xanthosine 5'-phosphate + H2O <=> Xanthosine + Orthophosphate (R02719, EC 3.1.3.5). Catalysed by 5'/3'-nucleotidase: surE.
- UTP => UMP. UTP + H2O <=> UMP + Diphosphate (R00662, EC 3.6.1.-). Catalysed by nucleoside triphosphate pyrophosphatase: FSW5_3541.
- CTP => CMP. CTP + H2O <=> CMP + Diphosphate (R00515, EC 3.6.1.-). Catalysed by nucleoside triphosphate pyrophosphatase: FSW5_3541.
- XTP => Xanthosine 5'-phosphate. XTP + H2O <=> Xanthosine 5'-phosphate + Diphosphate (R02720, EC 3.6.1.66). Catalysed by XTP/dITP diphosphohydrolase: FSW5_6161.
- dIDP <=> dITP. ATP + dIDP <=> ADP + dITP (R03530, EC 2.7.4.6). Catalysed by nucleoside-diphosphate kinase: ndk.
- dITP => 2'-Deoxyinosine 5'-phosphate. dITP + H2O <=> 2'-Deoxyinosine 5'-phosphate + Diphosphate (R03531, EC 3.6.1.66). Catalysed by XTP/dITP diphosphohydrolase: FSW5_6161.
- 2'-Deoxyinosine 5'-phosphate => Deoxyinosine. 2'-Deoxyinosine 5'-phosphate + H2O <=> Deoxyinosine + Orthophosphate (R12958, EC 3.1.3.5). Catalysed by 5'/3'-nucleotidase: surE.
- IDP <=> ITP. ATP + IDP <=> ADP + ITP (R00722, EC 2.7.4.6). Catalysed by nucleoside-diphosphate kinase: ndk.
- dAMP <=> dADP. ATP + dAMP <=> ADP + dADP (R01547, EC 2.7.4.3). Catalysed by adenylate kinase: adk.
- dAMP => Deoxyadenosine. dAMP + H2O <=> Deoxyadenosine + Orthophosphate (R02088, EC 3.1.3.5). Catalysed by 5'/3'-nucleotidase: surE.

Modules complete in this genome
- Pyrimidine ribonucleotide biosynthesis, UMP => UDP/UTP,CDP/CTP (M00052)
- Deoxyribonucleotide biosynthesis, ADP/GDP/CDP/UDP => dATP/dGTP/dCTP/dUTP (M00053)
